One subsystem of filtered-Reactions.tbl (DriesClose/Validation-PaRMMoSaHN), a genome-scale metabolic model of an organism or community that the file does not name: 21 reactions and 7 genes.

1. L-Leucine:2-oxoglutarate aminotransferase, EC 2.6.1.42
   2-Oxoglutarate + L-Leucine <-> L-Glutamate + 4MOP  (cytosol)
   Genes: BCPNCO_07695

2. L-Valine:2-oxoglutarate aminotransferase, EC 2.6.1.42
   2-Oxoglutarate + L-Valine <-> L-Glutamate + 3-Methyl-2-oxobutanoate  (cytosol)
   Genes: BCPNCO_07695

3. L-Isoleucine:2-oxoglutarate aminotransferase, EC 2.6.1.42
   2-Oxoglutarate + L-Isoleucine <-> L-Glutamate + 3MOP  (cytosol)
   Genes: BCPNCO_07695

4. (R)-2,3-Dihydroxy-3-methylbutanoate:NADP+ oxidoreductase (isomerizing), EC 1.1.1.86, 1.1.1.89
   NADP + (2R)-2,3-dihydroxy-3-methylbutanoate <-> H+ + NADPH + (2S)-2-hydroxy-2-methyl-3-oxobutanoate  (cytosol)
   Genes: BCPNCO_00510

5. (S)-2-Acetolactate pyruvate-lyase (carboxylating), EC 2.2.1.6, 4.1.3.18
   TPP + (2S)-2-hydroxy-2-methyl-3-oxobutanoate <-> Pyruvate + 2-Hydroxyethyl-ThPP  (cytosol)
   Genes: BCPNCO_16165 or BCPNCO_18665

6. pyruvate:pyruvate acetaldehydetransferase (decarboxylating), EC 2.2.1.6, 4.1.3.18
   H+ + 2 Pyruvate -> CO2 + ALCTT  (cytosol)
   Genes: BCPNCO_16165 or BCPNCO_18665

7. 2-Acetolactate pyruvate-lyase (carboxylating), EC 2.2.1.6, 4.1.3.18
   ALCTT + TPP <-> Pyruvate + 2-Hydroxyethyl-ThPP  (cytosol)
   Genes: BCPNCO_16165 or BCPNCO_18665

8. pyruvate:thiamin diphosphate acetaldehydetransferase (decarboxylating), EC 2.2.1.6, 4.1.3.18
   H+ + Pyruvate + TPP -> CO2 + 2-Hydroxyethyl-ThPP  (cytosol)
   Genes: BCPNCO_16165 or BCPNCO_18665 or BCPNCO_19235

9. (S)-2-Aceto-2-hydroxybutanoate pyruvate-lyase (carboxylating), EC 2.2.1.6, 4.1.3.18
   2-Hydroxyethyl-ThPP + 2-Oxobutyrate <-> TPP + 2-Aceto-2-hydroxybutanoate  (cytosol)
   Genes: BCPNCO_16165 or BCPNCO_18665

10. (S)-2-Aceto-2-hydroxybutanoate:NADP+ oxidoreductase (isomerizing), EC 1.1.1.86, 1.1.1.89
   2-Aceto-2-hydroxybutanoate <-> (R)-3-Hydroxy-3-methyl-2-oxopentanoate  (cytosol)
   Genes: BCPNCO_00510

11. (R)-2,3-Dihydroxy-3-methylpentanoate:NADP+ oxidoreductase (isomerizing), EC 1.1.1.86, 1.1.1.89
   NADP + 2,3-Dihydroxy-3-methylvalerate <-> H+ + NADPH + (R)-3-Hydroxy-3-methyl-2-oxopentanoate  (cytosol)
   Genes: BCPNCO_00510

12. ketol-acid reductoisomerase (2-Acetolactate), EC 1.1.1.86, 1.1.1.89
   H+ + NADPH + 2-Aceto-2-hydroxybutanoate <-> NADP + 2,3-Dihydroxy-3-methylvalerate  (cytosol)
   Genes: BCPNCO_00510

13. (R)-2,3-Dihydroxy-3-methylpentanoate hydro-lyase, EC 4.2.1.9
   2,3-Dihydroxy-3-methylvalerate -> H2O + 3MOP  (cytosol)
   Genes: BCPNCO_16170 or BCPNCO_18425

14. dihydroxy-acid dehydratase (2,3-dihydroxy-3-methylpentanoate), EC 4.2.1.9
   2,3-Dihydroxy-3-methylvalerate -> H2O + (R)-2-Oxo-3-methylpentanoate  (cytosol)
   Genes: BCPNCO_16170 or BCPNCO_18425

15. pyruvate:2-oxobutanoate acetaldehydetransferase (decarboxylating), EC 2.2.1.6, 4.1.3.18
   H+ + Pyruvate + 2-Oxobutyrate -> CO2 + 2-Aceto-2-hydroxybutanoate  (cytosol)
   Genes: BCPNCO_16165 or BCPNCO_18665

16. pyruvate:pyruvate acetaldehydetransferase (decarboxylating), EC 2.2.1.6, 4.1.3.18
   H+ + 2 Pyruvate -> CO2 + (2S)-2-hydroxy-2-methyl-3-oxobutanoate  (cytosol)
   Genes: BCPNCO_16165 or BCPNCO_18665

17. (S)-2-Acetolactate methylmutase, EC 1.1.1.86, 1.1.1.89
   (2S)-2-hydroxy-2-methyl-3-oxobutanoate <-> 2-Oxo-3-hydroxyisovalerate  (cytosol)
   Genes: BCPNCO_00510

18. (R)-2,3-Dihydroxy-3-methylbutanoate:NADP+ oxidoreductase (isomerizing), EC 1.1.1.86, 1.1.1.89
   NADP + 2,3-Dihydroxy-isovalerate <-> H+ + NADPH + 2-Oxo-3-hydroxyisovalerate  (cytosol)
   Genes: BCPNCO_00510

19. 2,3-Dihydroxy-3-methylbutanoate:NADP+ oxidoreductase (isomerizing), EC 1.1.1.86, 1.1.1.89
   H+ + ALCTT + NADPH -> NADP + 2,3-Dihydroxy-isovalerate  (cytosol)
   Genes: BCPNCO_00510

20. 2,3-Dihydroxy-3-methylbutanoate hydro-lyase, EC 4.2.1.9
   2,3-Dihydroxy-isovalerate -> H2O + 3-Methyl-2-oxobutanoate  (cytosol)
   Genes: BCPNCO_16170 or BCPNCO_18425

21. (R)-2,3-Dihydroxy-3-methylbutanoate hydro-lyase, EC 4.2.1.9
   (2R)-2,3-dihydroxy-3-methylbutanoate -> H2O + 3-Methyl-2-oxobutanoate  (cytosol)
   Genes: BCPNCO_16170 or BCPNCO_18425

Subsystem: L-valine biosynthesis